Andres (Talon-Jost/SynCom): acrylonitrile degradation I
Organism: an organism or community that the file does not name
8 reactions and 1 gene.

1. Acetamide amidohydrolase (rxn00231_c0), EC 3.5.1.4
   H2O + Acetamide => NH3 + Acetate  (cytosol)
   Genes: gnl_DSMZ_unitig_0_quiver_consensus_6471247_6470228

2. 2-phenylacetamide amidohydrolase (rxn01843_c0), EC 3.5.1.4
   H2O + H+ + 2-Phenylacetamide => NH3 + PACT  (cytosol)
   Genes: gnl_DSMZ_unitig_0_quiver_consensus_6471247_6470228

3. Indole-3-acetamide amidohydrolase (rxn02222_c0), EC 3.5.1.4
   H2O + Indole-3-acetamide => NH3 + Indoleacetate  (cytosol)
   Genes: gnl_DSMZ_unitig_0_quiver_consensus_6471247_6470228

4. 4-Guanidinobutanamide amidohydrolase (rxn02275_c0), EC 3.5.1.4
   H2O + 4-Guanidinobutanamide => NH3 + 4-Guanidinobutanoate  (cytosol)
   Genes: gnl_DSMZ_unitig_0_quiver_consensus_6471247_6470228

5. AMID5 (rxn03839_c0), EC 3.5.1.4
   H2O + Acrylamide => NH3 + Acrylate  (cytosol)
   Genes: gnl_DSMZ_unitig_0_quiver_consensus_6471247_6470228

6. Acylamide aminohydrolase (rxn03869_c0), EC 3.5.1.4
   H2O + Benzamide => NH3 + Benzoate  (cytosol)
   Genes: gnl_DSMZ_unitig_0_quiver_consensus_6471247_6470228

7. Monocarboxylic acid amide amidohydrolase (rxn06522_c0), EC 3.5.1.4
   H2O + Monocarboxylic acid amide => NH3 + Carboxylic acid  (cytosol)
   Genes: gnl_DSMZ_unitig_0_quiver_consensus_6471247_6470228

8. Nicotinamidase (rxn38279_c0), EC 3.5.1.4
   H2O + Nicotinamide => NH3 + Niacin  (cytosol)
   Genes: gnl_DSMZ_unitig_0_quiver_consensus_6471247_6470228